Valine, leucine and isoleucine degradation in Gardnerella vaginalis
Subsystem of 2702.153 (emmamglass/bacterialvaginosis_interactions), a genome-scale metabolic model of Gardnerella vaginalis. It holds 4 reactions and 3 genes.
The model file names no subsystems; reactions are grouped by the subsystem or pathway that their identifiers have in BiGG, VMH, KEGG or MetaCyc, so a group may be only a fragment of its pathway.
Identifiers like gva:HMPREF0424_1199 are KEGG genes, often of other species, which seem to stand in for this genome's matching genes.

reaction | equation | compartment | EC | gene rule | PMID
rxn20619_c: Propionyl-Coa Carboxylase | Propionyl-CoA + ATP + H2CO3 => D-methylmalonyl-CoA + ADP + Phosphate + H+ | cytosol | 6.4.1.3 | gva:HMPREF0424_1199 or gvh:HMPREF9231_0304 | -
rxn38055_c: Valine Transaminase | 2-Oxoglutarate + L-Valine <=> L-Glutamate + 3-Methyl-2-oxobutanoate | cytosol | 2.6.1.42, 2.6.1.6 | gva:HMPREF0424_0858 | -
rxn38053_c: Isoleucine Transaminase | L-Isoleucine + 2-Oxoglutarate <=> 3MOP + L-Glutamate | cytosol | 2.6.1.42 | gva:HMPREF0424_0858 | -
rxn38054_c: BRANCHED-CHAINAMINOTRANSFERLEU-RXN | L-Leucine + 2-Oxoglutarate <=> 4MOP + L-Glutamate | cytosol | 2.6.1.42, 2.6.1.6, 2.6.1.67 | gva:HMPREF0424_0858 | -

Genes: gva:HMPREF0424_1199, gvh:HMPREF9231_0304, gva:HMPREF0424_0858